A KEGG organism pathway
Organism: Paracoccidioides lutzii Pb01 (Eukaryotes > Fungi > Ascomycetes > Eurotiomycetes)
Projected from a reference pathway through KEGG orthologs, so not all of it need apply to this organism.
Only part of this genome's gene assignments is listed here. (part 3 of 9)

[Reaction sequence 31]
3) AMP => ADP. ATP + AMP <=> 2 ADP (R00127, EC 2.7.4.3). Catalysed by adenylate kinase: PAAG_08019; adenylate kinase: PAAG_08695. Alternatively: Nucleoside triphosphate + AMP <=> NDP + ADP (R00333, EC 2.7.4.10). Catalysed by nucleoside-triphosphate--adenylate kinase: PAAG_05586.
4) ADP <=> ATP. ATP + NDP <=> ADP + Nucleoside triphosphate (R00331, EC 2.7.4.6). Catalysed by nucleoside-diphosphate kinase: PAAG_04291.

[Reaction sequence 32]
1) Sulfate <=> Adenylyl sulfate. ATP + Sulfate <=> Diphosphate + Adenylyl sulfate (R00529, EC 2.7.7.4). Catalysed by sulfate adenylyltransferase: PAAG_05929.
2) Adenylyl sulfate <=> 3'-Phosphoadenylyl sulfate. ATP + Adenylyl sulfate <=> ADP + 3'-Phosphoadenylyl sulfate (R00509, EC 2.7.1.25). Catalysed by adenylylsulfate kinase: PAAG_03043.
3) 3'-Phosphoadenylyl sulfate <=> Sulfite. Thioredoxin + 3'-Phosphoadenylyl sulfate <=> Thioredoxin disulfide + Sulfite + Adenosine 3',5'-bisphosphate (R02021, EC 1.8.4.8). Catalysed by phosphoadenosine phosphosulfate reductase: PAAG_05932.
4) Sulfite <=> Hydrogen sulfide. Hydrogen sulfide + 3 NADP+ + 3 H2O <=> Sulfite + 3 NADPH + 3 H+ (R00858, EC 1.8.1.2). Catalysed by sulfite reductase (NADPH) flavoprotein alpha-component: PAAG_08148; sulfite reductase (NADPH) hemoprotein beta-component: PAAG_03903.

[Reaction sequence 33]
1) Glycine + Lipoylprotein <=> [Protein]-S8-aminomethyldihydrolipoyllysine + CO2 (R03425, EC 1.4.4.2). Catalysed by glycine cleavage system P protein (glycine dehydrogenase): PAAG_01568.
2) [Protein]-S8-aminomethyldihydrolipoyllysine + Tetrahydrofolate <=> Dihydrolipoylprotein + 5,10-Methylenetetrahydrofolate + Ammonia (R04125, EC 2.1.2.10). Catalysed by glycine cleavage system T protein (aminomethyltransferase): PAAG_03045.
3) Dihydrolipoylprotein <=> Lipoylprotein. Dihydrolipoylprotein + NAD+ <=> Lipoylprotein + NADH + H+ (R03815, EC 1.8.1.4). Catalysed by dihydrolipoyl dehydrogenase: PAAG_03330.
4) From the substrate of step 2: Glycine + Tetrahydrofolate <=> Ammonia + 5,10-Methylenetetrahydrofolate. Glycine + Tetrahydrofolate + NAD+ <=> 5,10-Methylenetetrahydrofolate + Ammonia + CO2 + NADH + H+ (R01221, EC 1.4.1.27). Catalysed by glycine cleavage system P protein (glycine dehydrogenase): PAAG_01568; dihydrolipoyl dehydrogenase: PAAG_03330; glycine cleavage system T protein (aminomethyltransferase): PAAG_03045.

[Reaction sequence 34]
1) D-Galactose <=> alpha-D-Galactose (R10619, EC 5.1.3.3). Catalysed by aldose 1-epimerase: PAAG_02103, PAAG_06057.
2) alpha-D-Galactose <=> alpha-D-Galactose 1-phosphate. ATP + alpha-D-Galactose <=> ADP + alpha-D-Galactose 1-phosphate (R01092, EC 2.7.1.6). Catalysed by galactokinase: PAAG_01885.
3) alpha-D-Galactose 1-phosphate + UDP-glucose <=> UDP-alpha-D-galactose + D-Glucose 1-phosphate. UDP-glucose + alpha-D-Galactose 1-phosphate <=> D-Glucose 1-phosphate + UDP-alpha-D-galactose (R00955, EC 2.7.7.12). Catalysed by UDPglucose--hexose-1-phosphate uridylyltransferase: PAAG_03697.
4) UDP-alpha-D-galactose <=> UDP-glucose. UDP-glucose <=> UDP-alpha-D-galactose (R00291, EC 5.1.3.2). Catalysed by UDP-glucose 4-epimerase: PAAG_02280.

[Reaction sequence 35]
1) 3-Methyl-2-oxobutanoic acid + Acetyl-CoA <=> alpha-Isopropylmalate. alpha-Isopropylmalate + CoA <=> Acetyl-CoA + 3-Methyl-2-oxobutanoic acid + H2O (R01213, EC 2.3.3.13). Catalysed by 2-isopropylmalate synthase: PAAG_05481.
2) alpha-Isopropylmalate => (2R,3S)-3-Isopropylmalate. alpha-Isopropylmalate <=> 2-Isopropylmaleate + H2O (R03968, EC 4.2.1.33). Catalysed by 3-isopropylmalate dehydratase: PAAG_03296. Then: (2R,3S)-3-Isopropylmalate <=> 2-Isopropylmaleate + H2O (R04001, EC 4.2.1.33). Catalysed by 3-isopropylmalate dehydratase: PAAG_03296.
3) (2R,3S)-3-Isopropylmalate <=> 4-Methyl-2-oxopentanoate. (2R,3S)-3-Isopropylmalate + NAD+ <=> (2S)-2-Isopropyl-3-oxosuccinate + NADH + H+ (R04426, EC 1.1.1.85). Catalysed by 3-isopropylmalate dehydrogenase: PAAG_05328. Then: 4-Methyl-2-oxopentanoate + CO2 <=> (2S)-2-Isopropyl-3-oxosuccinate (R01652). Non-enzymatic.

[Reaction sequence 36]
1) Acetyl-CoA <=> Malonyl-CoA. ATP + Acetyl-CoA + HCO3- <=> ADP + Orthophosphate + Malonyl-CoA (R00742, EC 6.4.1.2). Catalysed by acetyl-CoA carboxylase / biotin carboxylase 1: PAAG_08731.
2) Malonyl-CoA <=> Malonyl-[acyl-carrier protein]. Malonyl-CoA + Acyl-carrier protein <=> CoA + Malonyl-[acyl-carrier protein] (R01626, EC 2.3.1.39, 2.3.1.86). Catalysed by [acyl-carrier-protein] S-malonyltransferase: PAAG_07502; fatty acid synthase subunit beta, fungi type: PAAG_01524.
3) From the substrate of step 1: Acetyl-CoA <=> Acetyl-[acyl-carrier protein]. Acetyl-CoA + Acyl-carrier protein <=> CoA + Acetyl-[acyl-carrier protein] (R01624, EC 2.3.1.86). Catalysed by fatty acid synthase subunit beta, fungi type: PAAG_01524.
4) Acetyl-[acyl-carrier protein] + Malonyl-[acyl-carrier protein] <=> Acetoacetyl-[acp]. Reaction R04355 (PAAG_01525, PAAG_02228), as in step 1 of reaction sequence 1.

[Reaction sequence 37]
1) sn-Glycerol 3-phosphate <=> 1-Acyl-sn-glycerol 3-phosphate. sn-Glycerol 3-phosphate + Acyl-CoA <=> 1-Acyl-sn-glycerol 3-phosphate + CoA (R00851, EC 2.3.1.15). Catalysed by glycerol-3-phosphate O-acyltransferase / dihydroxyacetone phosphate acyltransferase: PAAG_02177, PAAG_02695.
2) 1-Acyl-sn-glycerol 3-phosphate <=> Phosphatidate. Phosphatidate + CoA <=> 1-Acyl-sn-glycerol 3-phosphate + Acyl-CoA (R02241, EC 2.3.1.51). Catalysed by lysophosphatidate acyltransferase: PAAG_07503; lysophospholipid acyltransferase: PAAG_03585; TAG lipase / steryl ester hydrolase / phospholipase A2 / LPA acyltransferase: PAAG_03194; 1-acylglycerol-3-phosphate O-acyltransferase: PAAG_00011.
3) Phosphatidate <=> 1,2-Diacyl-sn-glycerol. Phosphatidate + H2O <=> 1,2-Diacyl-sn-glycerol + Orthophosphate (R02239, EC 3.1.3.4). Catalysed by phosphatidate phosphatase LPIN: PAAG_05401.
4) 1,2-Diacyl-sn-glycerol <=> Triacylglycerol. Triacylglycerol + CoA <=> 1,2-Diacyl-sn-glycerol + Acyl-CoA (R02251, EC 2.3.1.20). Catalysed by diacylglycerol O-acyltransferase 1: PAAG_07527.

[Reaction sequence 38]
1) D-Fructose 6-phosphate <=> D-Glucosamine 6-phosphate. L-Glutamine + D-Fructose 6-phosphate <=> L-Glutamate + D-Glucosamine 6-phosphate (R00768, EC 2.6.1.16). Catalysed by glutamine---fructose-6-phosphate transaminase (isomerizing): PAAG_00850.
2) D-Glucosamine 6-phosphate <=> N-Acetyl-D-glucosamine 6-phosphate. Acetyl-CoA + D-Glucosamine 6-phosphate <=> CoA + N-Acetyl-D-glucosamine 6-phosphate (R02058, EC 2.3.1.4). Catalysed by glucosamine-phosphate N-acetyltransferase: PAAG_00589.
3) N-Acetyl-D-glucosamine 6-phosphate <=> N-Acetyl-alpha-D-glucosamine 1-phosphate (R08193, EC 5.4.2.3). Catalysed by phosphoacetylglucosamine mutase: PAAG_01931.
4) N-Acetyl-alpha-D-glucosamine 1-phosphate <=> UDP-N-acetyl-alpha-D-glucosamine. UTP + N-Acetyl-alpha-D-glucosamine 1-phosphate <=> Diphosphate + UDP-N-acetyl-alpha-D-glucosamine (R00416, EC 2.7.7.23). Catalysed by UDP-N-acetylglucosamine/UDP-N-acetylgalactosamine diphosphorylase: PAAG_06885 (PAAG_12288).

[Reaction sequence 39]
1) L-Ornithine <=> L-Glutamate 5-semialdehyde. L-Ornithine + 2-Oxoglutarate <=> L-Glutamate 5-semialdehyde + L-Glutamate (R00667, EC 2.6.1.13). Catalysed by ornithine--oxo-acid transaminase: PAAG_06431.
2) L-Glutamate 5-semialdehyde <=> (S)-1-Pyrroline-5-carboxylate. L-Glutamate 5-semialdehyde <=> (S)-1-Pyrroline-5-carboxylate + H2O (R03314). Non-enzymatic.
3) (S)-1-Pyrroline-5-carboxylate <=> L-Proline. L-Proline + NAD+ <=> (S)-1-Pyrroline-5-carboxylate + NADH + H+ (R01248, EC 1.5.1.2). Catalysed by pyrroline-5-carboxylate reductase: PAAG_00116. Alternatively: L-Proline + NADP+ <=> (S)-1-Pyrroline-5-carboxylate + NADPH + H+ (R01251, EC 1.5.1.2). Catalysed by pyrroline-5-carboxylate reductase: PAAG_00116.
4) L-Proline <=> (S)-1-Pyrroline-5-carboxylate. L-Proline + Quinone <=> (S)-1-Pyrroline-5-carboxylate + Hydroquinone (R01253, EC 1.5.5.2). Catalysed by proline dehydrogenase: PAAG_06777.

[Reaction sequence 40]
1) 3-Phospho-D-glycerate <=> 3-Phosphonooxypyruvate. 3-Phospho-D-glycerate + NAD+ <=> 3-Phosphonooxypyruvate + NADH + H+ (R01513, EC 1.1.1.95). Catalysed by D-3-phosphoglycerate dehydrogenase / 2-oxoglutarate reductase: PAAG_08701, PAAG_08910.
2) 3-Phosphonooxypyruvate <=> O-Phospho-L-serine. O-Phospho-L-serine + 2-Oxoglutarate <=> 3-Phosphonooxypyruvate + L-Glutamate (R04173, EC 2.6.1.52). Catalysed by phosphoserine aminotransferase: PAAG_03613.
3) O-Phospho-L-serine <=> L-Serine. O-Phospho-L-serine + H2O <=> L-Serine + Orthophosphate (R00582, EC 3.1.3.3). Catalysed by phosphoserine phosphatase: PAAG_05934.

[Reaction sequence 41]
1) Chorismate <=> Prephenate (R01715, EC 5.4.99.5). Catalysed by chorismate mutase: PAAG_05198.
2) Prephenate <=> Phenylpyruvate. Prephenate <=> Phenylpyruvate + H2O + CO2 (R01373, EC 4.2.1.51). Catalysed by prephenate dehydratase: PAAG_07380.
3) Phenylpyruvate <=> L-Phenylalanine. L-Phenylalanine + 2-Oxoglutarate <=> Phenylpyruvate + L-Glutamate (R00694, EC 2.6.1.1, 2.6.1.5, 2.6.1.57, 2.6.1.9). Catalysed by histidinol-phosphate aminotransferase: PAAG_02180; aromatic amino acid aminotransferase I / 2-aminoadipate transaminase: PAAG_05743; aspartate aminotransferase, cytoplasmic: PAAG_01144, PAAG_06506; aspartate aminotransferase, mitochondrial: PAAG_02603.

[Reaction sequence 42]
1) Dimethylallyl diphosphate + Isopentenyl diphosphate <=> Geranyl diphosphate. Dimethylallyl diphosphate + Isopentenyl diphosphate <=> Diphosphate + Geranyl diphosphate (R01658, EC 2.5.1.1). Catalysed by farnesyl diphosphate synthase: PAAG_07279; geranylgeranyl diphosphate synthase, type III: PAAG_00510.
2) Geranyl diphosphate + Isopentenyl diphosphate <=> trans,trans-Farnesyl diphosphate. Geranyl diphosphate + Isopentenyl diphosphate <=> Diphosphate + trans,trans-Farnesyl diphosphate (R02003, EC 2.5.1.10). Catalysed by farnesyl diphosphate synthase: PAAG_07279; geranylgeranyl diphosphate synthase, type III: PAAG_00510.
3) trans,trans-Farnesyl diphosphate + Isopentenyl diphosphate <=> Geranylgeranyl diphosphate. trans,trans-Farnesyl diphosphate + Isopentenyl diphosphate <=> Diphosphate + Geranylgeranyl diphosphate (R02061, EC 2.5.1.29). Catalysed by geranylgeranyl diphosphate synthase, type III: PAAG_00510.

[Reaction sequence 43]
1) L-Glutamate <=> L-Glutamyl 5-phosphate. ATP + L-Glutamate <=> ADP + L-Glutamyl 5-phosphate (R00239, EC 2.7.2.11). Catalysed by glutamate 5-kinase: PAAG_08989.
2) L-Glutamyl 5-phosphate <=> L-Glutamate 5-semialdehyde. L-Glutamate 5-semialdehyde + Orthophosphate + NADP+ <=> L-Glutamyl 5-phosphate + NADPH + H+ (R03313, EC 1.2.1.41). Catalysed by glutamate-5-semialdehyde dehydrogenase: PAAG_07954.
3) L-Glutamate 5-semialdehyde <=> (S)-1-Pyrroline-5-carboxylate. L-Glutamate 5-semialdehyde <=> (S)-1-Pyrroline-5-carboxylate + H2O (R03314). Non-enzymatic.
4) (S)-1-Pyrroline-5-carboxylate <=> L-Proline. Reaction R01251 (PAAG_00116), as in step 3 of reaction sequence 39.

[Reaction sequence 44]
1) Triacylglycerol <=> 1,2-Diacyl-sn-glycerol. Triacylglycerol + H2O <=> 1,2-Diacyl-sn-glycerol + Fatty acid (R02250, EC 3.1.1.3). Catalysed by triacylglycerol lipase: PAAG_06877; TAG lipase / steryl ester hydrolase / phospholipase A2 / LPA acyltransferase: PAAG_03194; TAG lipase / lysophosphatidylethanolamine acyltransferase: PAAG_00346; lipase ATG15: PAAG_06299.
2) 1,2-Diacyl-sn-glycerol <=> 1-Acylglycerol. 1,2-Diacyl-sn-glycerol + H2O <=> 1-Acylglycerol + Fatty acid (R02687, EC 3.1.1.3). Catalysed by triacylglycerol lipase: PAAG_06877; TAG lipase / steryl ester hydrolase / phospholipase A2 / LPA acyltransferase: PAAG_03194; TAG lipase / lysophosphatidylethanolamine acyltransferase: PAAG_00346; lipase ATG15: PAAG_06299.
3) 1-Acylglycerol <=> Glycerol. 1-Acylglycerol + H2O <=> Glycerol + Fatty acid (R01351, EC 3.1.1.23). Catalysed by acylglycerol lipase: PAAG_03544.

[Reaction sequence 45]
1) alpha-D-Glucose <=> alpha-D-Glucose 6-phosphate. Reaction R01786 (PAAG_01015, PAAG_01377, PAAG_06172), as in step 1 of reaction sequence 6.
2) alpha-D-Glucose 6-phosphate <=> D-Glucose 1-phosphate. D-Glucose 1-phosphate <=> alpha-D-Glucose 6-phosphate (R00959, EC 5.4.2.2). Catalysed by phosphoglucomutase: PAAG_03331, PAAG_02011 (PAAG_11415).
3) D-Glucose 1-phosphate <=> UDP-glucose. UTP + D-Glucose 1-phosphate <=> Diphosphate + UDP-glucose (R00289, EC 2.7.7.9). Catalysed by UTP--glucose-1-phosphate uridylyltransferase: PAAG_06817.

[Reaction sequence 46]
1) Phosphatidylethanolamine <=> Phosphatidyl-N-methylethanolamine. S-Adenosyl-L-methionine + Phosphatidylethanolamine <=> S-Adenosyl-L-homocysteine + Phosphatidyl-N-methylethanolamine (R02056, EC 2.1.1.17). Catalysed by phosphatidylethanolamine/phosphatidyl-N-methylethanolamine N-methyltransferase: PAAG_00344; phosphatidylethanolamine N-methyltransferase: PAAG_03945.
2) Phosphatidyl-N-methylethanolamine <=> Phosphatidyl-N-dimethylethanolamine. S-Adenosyl-L-methionine + Phosphatidyl-N-methylethanolamine <=> S-Adenosyl-L-homocysteine + Phosphatidyl-N-dimethylethanolamine (R03424, EC 2.1.1.71). Catalysed by phosphatidylethanolamine/phosphatidyl-N-methylethanolamine N-methyltransferase: PAAG_00344.
3) Phosphatidyl-N-dimethylethanolamine <=> Phosphatidylcholine. S-Adenosyl-L-methionine + Phosphatidyl-N-dimethylethanolamine <=> S-Adenosyl-L-homocysteine + Phosphatidylcholine (R01320, EC 2.1.1.71). Catalysed by phosphatidylethanolamine/phosphatidyl-N-methylethanolamine N-methyltransferase: PAAG_00344.

[Reaction sequence 47]
1) Ethanolamine <=> Ethanolamine phosphate. ATP + Ethanolamine <=> ADP + Ethanolamine phosphate (R01468, EC 2.7.1.82). Catalysed by ethanolamine kinase: PAAG_02972.
2) Ethanolamine phosphate <=> CDP-ethanolamine. CTP + Ethanolamine phosphate <=> Diphosphate + CDP-ethanolamine (R02038, EC 2.7.7.14). Catalysed by ethanolamine-phosphate cytidylyltransferase: PAAG_07492.
3) CDP-ethanolamine <=> Phosphatidylethanolamine. CDP-ethanolamine + 1,2-Diacyl-sn-glycerol <=> CMP + Phosphatidylethanolamine (R02057, EC 2.7.8.1). Catalysed by ethanolaminephosphotransferase: PAAG_04792, PAAG_05948.

[Reaction sequence 48]
1) Phosphatidate <=> CDP-diacylglycerol. CTP + Phosphatidate <=> Diphosphate + CDP-diacylglycerol (R01799, EC 2.7.7.41). Catalysed by phosphatidate cytidylyltransferase: PAAG_08300.
2) CDP-diacylglycerol <=> Phosphatidylserine. CDP-diacylglycerol + L-Serine <=> CMP + Phosphatidylserine (R01800, EC 2.7.8.8). Catalysed by CDP-diacylglycerol---serine O-phosphatidyltransferase: PAAG_05101.
3) Phosphatidylserine <=> Phosphatidylethanolamine. Phosphatidylserine <=> Phosphatidylethanolamine + CO2 (R02055, EC 4.1.1.65). Catalysed by phosphatidylserine decarboxylase: PAAG_04006, PAAG_05331.

[Reaction sequence 49]
1) Carbamoyl phosphate + L-Ornithine <=> L-Citrulline. Carbamoyl phosphate + L-Ornithine <=> Orthophosphate + L-Citrulline (R01398, EC 2.1.3.3). Catalysed by ornithine carbamoyltransferase: PAAG_07601.
2) L-Citrulline + L-Aspartate <=> N-(L-Arginino)succinate. ATP + L-Citrulline + L-Aspartate <=> AMP + Diphosphate + N-(L-Arginino)succinate (R01954, EC 6.3.4.5). Catalysed by argininosuccinate synthase: PAAG_07114.
3) N-(L-Arginino)succinate <=> L-Arginine + Fumarate. N-(L-Arginino)succinate <=> Fumarate + L-Arginine (R01086, EC 4.3.2.1). Catalysed by argininosuccinate lyase: PAAG_06407 (PAAG_12223), PAAG_12224.

[Reaction sequence 50 (genes listed for only part of it)]
1) D-Glucose 1-phosphate <=> UDP-glucose. Reaction R00289 (PAAG_06817), as in step 3 of reaction sequence 45.
2) UDP-glucose <=> Amylose. UDP-glucose + Amylose <=> UDP + Amylose (R00292, EC 2.4.1.11). Catalysed by glycogen synthase: PAAG_07276; glycogenin: PAAG_01790 (PAAG_11367).
3) From the substrate of step 1: D-Glucose 1-phosphate <=> ADP-glucose. Reaction R00948.
4) ADP-glucose <=> Amylose. Reaction R02421.
5) Amylose <=> Starch (R02110, EC 2.4.1.18). Catalysed by 1,4-alpha-glucan branching enzyme: PAAG_08038.

[Reaction sequence 51]
1) L-Histidine <=> Hercynine. L-Histidine + 3 S-Adenosyl-L-methionine + H+ <=> Hercynine + 3 S-Adenosyl-L-homocysteine (R01169, EC 2.1.1.44). Catalysed by L-histidine Nalpha-methyltransferase / hercynylcysteine S-oxide synthase: PAAG_03909.
2) Hercynine <=> S-(Hercyn-2-yl)-L-cysteine S-oxide. Hercynine + L-Cysteine + Oxygen <=> S-(Hercyn-2-yl)-L-cysteine S-oxide + H2O (R11014, EC 1.21.3.10). Catalysed by L-histidine Nalpha-methyltransferase / hercynylcysteine S-oxide synthase: PAAG_03909.
3) S-(Hercyn-2-yl)-L-cysteine S-oxide <=> Ergothioneine. S-(Hercyn-2-yl)-L-cysteine S-oxide + Reduced acceptor <=> Ergothioneine + Pyruvate + Ammonia + Acceptor (R11023, EC 4.4.1.36). Catalysed by hercynylcysteine S-oxide lyase: PAAG_00626.

[Reaction sequence 52]
1) D-Mannose <=> D-Mannose 6-phosphate. ATP + D-Mannose <=> ADP + D-Mannose 6-phosphate (R01326, EC 2.7.1.1). Catalysed by hexokinase: PAAG_01015, PAAG_01377, PAAG_06172.
2) D-Mannose 6-phosphate <=> D-Mannose 1-phosphate (R01818, EC 5.4.2.8). Catalysed by phosphomannomutase: PAAG_00889.
3) D-Mannose 1-phosphate <=> GDP-mannose. GTP + D-Mannose 1-phosphate <=> Diphosphate + GDP-mannose (R00885, EC 2.7.7.13). Catalysed by mannose-1-phosphate guanylyltransferase: PAAG_02718, PAAG_08174.

[Reaction sequence 53]
1) L-Arginine <=> L-Ornithine. L-Arginine + H2O <=> L-Ornithine + Urea (R00551, EC 3.5.3.1). Catalysed by arginase: PAAG_01969.
2) L-Ornithine <=> Putrescine. L-Ornithine <=> Putrescine + CO2 (R00670, EC 4.1.1.17). Catalysed by ornithine decarboxylase: PAAG_03153.

[Reaction sequence 54]
1) L-Glutamate <=> gamma-L-Glutamyl-L-cysteine. ATP + L-Glutamate + L-Cysteine <=> ADP + Orthophosphate + gamma-L-Glutamyl-L-cysteine (R00894, EC 6.3.2.2). Catalysed by glutamate---cysteine ligase catalytic subunit: PAAG_04016; glutamate---cysteine ligase regulatory subunit: PAAG_05860.
2) gamma-L-Glutamyl-L-cysteine <=> Glutathione. ATP + gamma-L-Glutamyl-L-cysteine + Glycine <=> ADP + Orthophosphate + Glutathione (R00497, EC 6.3.2.3). Catalysed by glutathione synthase: PAAG_00462.

[Reaction sequence 55]
1) Sphingosine <=> Sphingosine 1-phosphate. Sphingosine + ATP <=> Sphingosine 1-phosphate + ADP (R01926, EC 2.7.1.91). Catalysed by sphingosine kinase: PAAG_03005.
2) Sphingosine 1-phosphate <=> Ethanolamine phosphate. Sphingosine 1-phosphate <=> Ethanolamine phosphate + Hexadecenal (R06516, EC 4.1.2.27). Catalysed by sphinganine-1-phosphate aldolase: PAAG_02604.

[Reaction sequence 56]
1) Starch <=> D-Glucose 1-phosphate. Starch + Orthophosphate <=> Amylose + D-Glucose 1-phosphate (R02111, EC 2.4.1.1). Catalysed by glycogen phosphorylase: PAAG_00545; glycogen debranching enzyme: PAAG_06098 (PAAG_12154).
2) D-Glucose 1-phosphate <=> D-Glucose 6-phosphate (R08639, EC 5.4.2.2). Catalysed by phosphoglucomutase: PAAG_03331, PAAG_02011.

[Reaction sequence 57]
1) Octanoyl-[acp] <=> [Glycine cleavage system H]-N6-octanoyl-L-lysine. Octanoyl-[acp] + Glycine cleavage system H <=> [Glycine cleavage system H]-N6-octanoyl-L-lysine + Acyl-carrier protein (R12428, EC 2.3.1.181). Catalysed by lipoyl(octanoyl) transferase 2: PAAG_05951.
2) [Glycine cleavage system H]-N6-octanoyl-L-lysine <=> Dihydrolipoylprotein. [Glycine cleavage system H]-N6-octanoyl-L-lysine + [Fe-S] cluster scaffold protein carrying a [4Fe-4S]2+ cluster + 2 S-Adenosyl-L-methionine + 2 Reduced [2Fe-2S] ferredoxin + 8 H+ <=> Dihydrolipoylprotein + [Fe-S] cluster scaffold protein + 2 Hydrogen sulfide + 4 Fe2+ + 2 L-Methionine + 2 5'-Deoxyadenosine + 2 Oxidized [2Fe-2S] ferredoxin (R12424, EC 2.8.1.8). Catalysed by lipoyl synthase: PAAG_05935.

[Reaction sequence 58 (genes listed for only part of it)]
1) Palmitoyl-CoA <=> trans-Hexadec-2-enoyl-CoA. Palmitoyl-CoA + FAD <=> trans-Hexadec-2-enoyl-CoA + FADH2 (R01279, EC 1.3.3.6, 1.3.8.7). Catalysed by acyl-CoA oxidase: PAAG_03116, PAAG_07421, PAAG_07422; acyl-CoA dehydrogenase: PAAG_00435, PAAG_03490.
2) trans-Hexadec-2-enoyl-CoA <=> (S)-3-Hydroxyhexadecanoyl-CoA. (S)-3-Hydroxyhexadecanoyl-CoA <=> trans-Hexadec-2-enoyl-CoA + H2O (R04738, EC 4.2.1.17). Catalysed by enoyl-CoA hydratase: PAAG_06309.
3) (S)-3-Hydroxyhexadecanoyl-CoA <=> 3-Oxopalmitoyl-CoA. Reaction R04737.
4) 3-Oxopalmitoyl-CoA <=> Tetradecanoyl-CoA + Acetyl-CoA. Tetradecanoyl-CoA + Acetyl-CoA <=> CoA + 3-Oxopalmitoyl-CoA (R03991, EC 2.3.1.16). Catalysed by acetyl-CoA acyltransferase 1: PAAG_01387, PAAG_02664, PAAG_03689, PAAG_07746.
5) Tetradecanoyl-CoA <=> trans-Tetradec-2-enoyl-CoA. Tetradecanoyl-CoA + FAD <=> trans-Tetradec-2-enoyl-CoA + FADH2 (R03990, EC 1.3.3.6, 1.3.8.7). Catalysed by acyl-CoA oxidase: PAAG_03116, PAAG_07421, PAAG_07422; acyl-CoA dehydrogenase: PAAG_00435, PAAG_03490.
6) trans-Tetradec-2-enoyl-CoA <=> (S)-3-Hydroxytetradecanoyl-CoA. (S)-3-Hydroxytetradecanoyl-CoA <=> trans-Tetradec-2-enoyl-CoA + H2O (R04740, EC 4.2.1.17). Catalysed by enoyl-CoA hydratase: PAAG_06309.
7) (S)-3-Hydroxytetradecanoyl-CoA <=> 3-Oxotetradecanoyl-CoA. Reaction R04739.
8) 3-Oxotetradecanoyl-CoA <=> Lauroyl-CoA + Acetyl-CoA. Lauroyl-CoA + Acetyl-CoA <=> CoA + 3-Oxotetradecanoyl-CoA (R03858, EC 2.3.1.16). Catalysed by acetyl-CoA acyltransferase 1: PAAG_01387, PAAG_02664, PAAG_03689, PAAG_07746.
9) Lauroyl-CoA <=> 2-trans-Dodecenoyl-CoA. Lauroyl-CoA + FAD <=> 2-trans-Dodecenoyl-CoA + FADH2 (R03857, EC 1.3.3.6, 1.3.8.7). Catalysed by acyl-CoA oxidase: PAAG_03116, PAAG_07421, PAAG_07422; acyl-CoA dehydrogenase: PAAG_00435, PAAG_03490.
10) 2-trans-Dodecenoyl-CoA <=> (S)-3-Hydroxydodecanoyl-CoA. (S)-3-Hydroxydodecanoyl-CoA <=> 2-trans-Dodecenoyl-CoA + H2O (R04170, EC 4.2.1.17). Catalysed by enoyl-CoA hydratase: PAAG_06309.
11) (S)-3-Hydroxydodecanoyl-CoA <=> 3-Oxododecanoyl-CoA. Reaction R04741.
12) 3-Oxododecanoyl-CoA <=> Decanoyl-CoA + Acetyl-CoA. Decanoyl-CoA + Acetyl-CoA <=> CoA + 3-Oxododecanoyl-CoA (R04742, EC 2.3.1.16). Catalysed by acetyl-CoA acyltransferase 1: PAAG_01387, PAAG_02664, PAAG_03689, PAAG_07746.
13) Decanoyl-CoA <=> trans-Dec-2-enoyl-CoA. Decanoyl-CoA + FAD <=> trans-Dec-2-enoyl-CoA + FADH2 (R04754, EC 1.3.3.6, 1.3.8.7). Catalysed by acyl-CoA oxidase: PAAG_03116, PAAG_07421, PAAG_07422; acyl-CoA dehydrogenase: PAAG_00435, PAAG_03490.
14) trans-Dec-2-enoyl-CoA <=> (S)-Hydroxydecanoyl-CoA. (S)-Hydroxydecanoyl-CoA <=> trans-Dec-2-enoyl-CoA + H2O (R04744, EC 4.2.1.17). Catalysed by enoyl-CoA hydratase: PAAG_06309.
15) (S)-Hydroxydecanoyl-CoA <=> 3-Oxodecanoyl-CoA. Reaction R04743.
16) 3-Oxodecanoyl-CoA <=> Octanoyl-CoA + Acetyl-CoA. Octanoyl-CoA + Acetyl-CoA <=> CoA + 3-Oxodecanoyl-CoA (R03778, EC 2.3.1.16). Catalysed by acetyl-CoA acyltransferase 1: PAAG_01387, PAAG_02664, PAAG_03689, PAAG_07746.
17) Octanoyl-CoA <=> trans-Oct-2-enoyl-CoA. Octanoyl-CoA + FAD <=> trans-Oct-2-enoyl-CoA + FADH2 (R03777, EC 1.3.3.6, 1.3.8.7). Catalysed by acyl-CoA oxidase: PAAG_03116, PAAG_07421, PAAG_07422; acyl-CoA dehydrogenase: PAAG_00435, PAAG_03490.
18) trans-Oct-2-enoyl-CoA <=> (S)-3-Hydroxyoctanoyl-CoA. (S)-3-Hydroxyoctanoyl-CoA <=> trans-Oct-2-enoyl-CoA + H2O (R04746, EC 4.2.1.17). Catalysed by enoyl-CoA hydratase: PAAG_06309.
19) (S)-3-Hydroxyoctanoyl-CoA <=> 3-Oxooctanoyl-CoA. Reaction R04745.
20) 3-Oxooctanoyl-CoA <=> Hexanoyl-CoA + Acetyl-CoA. Hexanoyl-CoA + Acetyl-CoA <=> CoA + 3-Oxooctanoyl-CoA (R04747, EC 2.3.1.16). Catalysed by acetyl-CoA acyltransferase 1: PAAG_01387, PAAG_02664, PAAG_03689, PAAG_07746.
21) Hexanoyl-CoA <=> trans-Hex-2-enoyl-CoA. Hexanoyl-CoA + FAD <=> trans-Hex-2-enoyl-CoA + FADH2 (R04751, EC 1.3.3.6, 1.3.8.5, 1.3.8.7). Catalysed by acyl-CoA oxidase: PAAG_03116, PAAG_07421, PAAG_07422; acyl-CoA dehydrogenase: PAAG_00435, PAAG_03490; short-chain 2-methylacyl-CoA dehydrogenase: PAAG_05454.
22) trans-Hex-2-enoyl-CoA <=> (S)-Hydroxyhexanoyl-CoA. (S)-Hydroxyhexanoyl-CoA <=> trans-Hex-2-enoyl-CoA + H2O (R04749, EC 4.2.1.17). Catalysed by enoyl-CoA hydratase: PAAG_06309.
23) (S)-Hydroxyhexanoyl-CoA <=> 3-Oxohexanoyl-CoA. Reaction R04748.
24) 3-Oxohexanoyl-CoA <=> Butanoyl-CoA + Acetyl-CoA. Acetyl-CoA + Butanoyl-CoA <=> CoA + 3-Oxohexanoyl-CoA (R01177, EC 2.3.1.16, 2.3.1.9). Catalysed by acetyl-CoA C-acetyltransferase: PAAG_03447, PAAG_07786; acetyl-CoA acyltransferase 1: PAAG_01387, PAAG_02664, PAAG_03689, PAAG_07746.
25) Butanoyl-CoA <=> Crotonoyl-CoA. Butanoyl-CoA + FAD <=> FADH2 + Crotonoyl-CoA (R01175, EC 1.3.3.6, 1.3.8.7). Catalysed by acyl-CoA oxidase: PAAG_03116, PAAG_07421, PAAG_07422; acyl-CoA dehydrogenase: PAAG_00435, PAAG_03490; short-chain 2-methylacyl-CoA dehydrogenase: PAAG_05454.
26) Crotonoyl-CoA <=> (S)-3-Hydroxybutanoyl-CoA. (S)-3-Hydroxybutanoyl-CoA <=> Crotonoyl-CoA + H2O (R03026, EC 4.2.1.17). Catalysed by enoyl-CoA hydratase: PAAG_06309.
27) (S)-3-Hydroxybutanoyl-CoA <=> Acetoacetyl-CoA. Reaction R01975.
28) Acetoacetyl-CoA <=> Acetyl-CoA. Reaction R00238 (PAAG_03447, PAAG_07786, PAAG_01387, PAAG_02664, PAAG_03689, PAAG_07746), as in step 1 of reaction sequence 16.

[Reaction sequence 59]
1) trans,trans-Farnesyl diphosphate <=> Presqualene diphosphate. 2 trans,trans-Farnesyl diphosphate <=> Diphosphate + Presqualene diphosphate (R00702, EC 2.5.1.21). Catalysed by farnesyl-diphosphate farnesyltransferase: PAAG_09054 (PAAG_12679).
2) Presqualene diphosphate <=> Squalene. Presqualene diphosphate + NADPH + H+ <=> Diphosphate + Squalene + NADP+ (R02872, EC 2.5.1.21). Catalysed by farnesyl-diphosphate farnesyltransferase: PAAG_09054.
3) Squalene <=> (S)-2,3-Epoxysqualene. Squalene + Oxygen + [Reduced NADPH---hemoprotein reductase] <=> (S)-2,3-Epoxysqualene + [Oxidized NADPH---hemoprotein reductase] + H2O (R02874, EC 1.14.14.17). Catalysed by squalene monooxygenase: PAAG_08773.
4) (S)-2,3-Epoxysqualene <=> Lanosterol (R03199, EC 5.4.99.7). Catalysed by lanosterol synthase: PAAG_04196.
5) Lanosterol <=> 4,4-Dimethyl-5alpha-cholesta-8,14,24-trien-3beta-ol. Lanosterol + 3 [Reduced NADPH---hemoprotein reductase] + 3 Oxygen <=> 4,4-Dimethyl-5alpha-cholesta-8,14,24-trien-3beta-ol + Formate + 3 [Oxidized NADPH---hemoprotein reductase] + 4 H2O (R05640, EC 1.14.14.154). Catalysed by sterol 14alpha-demethylase: PAAG_00827.
6) 4,4-Dimethyl-5alpha-cholesta-8,14,24-trien-3beta-ol <=> 14-Demethyllanosterol. 14-Demethyllanosterol + NADP+ <=> 4,4-Dimethyl-5alpha-cholesta-8,14,24-trien-3beta-ol + NADPH + H+ (R05639, EC 1.3.1.70). Catalysed by Delta14-sterol reductase: PAAG_01795.
7) 14-Demethyllanosterol <=> 4alpha-Methylzymosterol-4-carboxylate. 14-Demethyllanosterol + 6 Ferrocytochrome b5 + 3 Oxygen + 6 H+ <=> 4alpha-Methylzymosterol-4-carboxylate + 6 Ferricytochrome b5 + 4 H2O (R07509, EC 1.14.18.9). Catalysed by methylsterol monooxygenase: PAAG_01506.
8) 4alpha-Methylzymosterol-4-carboxylate <=> 3-Keto-4-methylzymosterol. 4alpha-Methylzymosterol-4-carboxylate + NADP+ <=> 3-Keto-4-methylzymosterol + NADPH + H+ + CO2 (R07494, EC 1.1.1.170). Catalysed by sterol-4alpha-carboxylate 3-dehydrogenase (decarboxylating): PAAG_01699 (PAAG_11343).
9) 3-Keto-4-methylzymosterol <=> 4alpha-Methylzymosterol. 3-Keto-4-methylzymosterol + NADPH + H+ <=> 4alpha-Methylzymosterol + NADP+ (R07495, EC 1.1.1.270). Catalysed by 3-keto steroid reductase: PAAG_02717.
10) 4alpha-Methylzymosterol <=> 4alpha-Carboxy-5alpha-cholesta-8,24-dien-3beta-ol. 4alpha-Methylzymosterol + 6 Ferrocytochrome b5 + 3 Oxygen + 6 H+ <=> 4alpha-Carboxy-5alpha-cholesta-8,24-dien-3beta-ol + 6 Ferricytochrome b5 + 4 H2O (R12403, EC 1.14.18.9). Catalysed by methylsterol monooxygenase: PAAG_01506.
11) 4alpha-Carboxy-5alpha-cholesta-8,24-dien-3beta-ol <=> Zymosterone. 4alpha-Carboxy-5alpha-cholesta-8,24-dien-3beta-ol + NADP+ <=> Zymosterone + NADPH + H+ + CO2 (R12404, EC 1.1.1.170). Catalysed by sterol-4alpha-carboxylate 3-dehydrogenase (decarboxylating): PAAG_01699.
12) Zymosterone <=> Zymosterol. Zymosterone + NADPH + H+ <=> Zymosterol + NADP+ (R12405, EC 1.1.1.270). Catalysed by 3-keto steroid reductase: PAAG_02717.
13) Zymosterol <=> 5alpha-Cholest-8-en-3beta-ol. Zymosterol + NADPH + H+ <=> 5alpha-Cholest-8-en-3beta-ol + NADP+ (R07498, EC 1.3.1.72). Catalysed by Delta24-sterol reductase: PAAG_06636.
14) 5alpha-Cholest-8-en-3beta-ol <=> Lathosterol. Lathosterol <=> 5alpha-Cholest-8-en-3beta-ol (R03353, EC 5.3.3.5). Catalysed by cholestenol Delta-isomerase: PAAG_02126.
15) Lathosterol <=> 7-Dehydrocholesterol. Lathosterol + 2 Ferrocytochrome b5 + Oxygen + 2 H+ <=> 7-Dehydrocholesterol + 2 Ferricytochrome b5 + 2 H2O (R07215, EC 1.14.19.20). Catalysed by Delta7-sterol 5-desaturase: PAAG_03651.
16) 7-Dehydrocholesterol <=> Cholesterol. Cholesterol + NAD+ <=> 7-Dehydrocholesterol + NADH + H+ (R01451, EC 1.3.1.21). Catalysed by 7-dehydrocholesterol reductase: PAAG_04766. Alternatively: Cholesterol + NADP+ <=> 7-Dehydrocholesterol + NADPH + H+ (R01456, EC 1.3.1.21). Catalysed by 7-dehydrocholesterol reductase: PAAG_04766.

[Reaction sequence 60]
1) trans,trans-Farnesyl diphosphate <=> Presqualene diphosphate. Reaction R00702 (PAAG_09054), as in step 1 of reaction sequence 59.
2) Presqualene diphosphate <=> Squalene. Reaction R02872 (PAAG_09054), as in step 2 of reaction sequence 59.
3) Squalene <=> (S)-2,3-Epoxysqualene. Reaction R02874 (PAAG_08773), as in step 3 of reaction sequence 59.

Name of this pathway: Metabolic pathways - Paracoccidioides lutzii Pb01
KEGG pathway pbl01100
